One subsystem of Lactobacillus acetotolerans strain NBRC 13120 (Tjmoutinho/Lactobacillus), a genome-scale metabolic model of Lactobacillus acetotolerans: 3 reactions and 2 genes.
The model file names no subsystems; reactions are grouped by the subsystem or pathway that their identifiers have in BiGG, VMH, KEGG or MetaCyc, so a group may be only a fragment of its pathway.

1. acetyl-CoA:propanoyl-CoA 2-C-acetyltransferase, EC 2.3.1.16, 2.3.1.9
   Acetyl-CoA + Propionyl-CoA ⇌ CoA + 2-Methylacetoacetyl-CoA  (cytosol)
   Genes: 1600_._4_._peg_._1252 or 1600_._4_._peg_._1253

2. L-Isoleucine:2-oxoglutarate aminotransferase, EC 2.6.1.42
   2-Oxoglutarate + L-Isoleucine → L-Glutamate + 3MOP  (cytosol)

3. L-Leucine:2-oxoglutarate aminotransferase, EC 2.6.1.42, 2.6.1.6, 2.6.1.67
   2-Oxoglutarate + L-Leucine → L-Glutamate + 4MOP  (cytosol)

Genes: 1600_._4_._peg_._1252, 1600_._4_._peg_._1253

Subsystem: Valine, leucine and isoleucine degradation